Pathway: Pentose and glucuronate interconversions - Janthinobacterium sp. 17J80-10
KEGG pathway jaj00040
Organism: Janthinobacterium sp. 17J80-10 (Prokaryotes > Bacteria > Betaproteobacteria > Janthinobacterium)
Projected from a reference pathway through KEGG orthologs, so not all of it need apply to this organism.
Class: Metabolism > Carbohydrate metabolism

## Reactions
UDP-glucose <=> UDP-glucuronate. UDP-glucose + H2O + 2 NAD+ <=> UDP-glucuronate + 2 NADH + 2 H+ (R00286, EC 1.1.1.22). Catalysed by UDPglucose 6-dehydrogenase: EKL02_15165, EKL02_15970.
D-Glucose 1-phosphate => UDP-glucose. UTP + D-Glucose 1-phosphate <=> Diphosphate + UDP-glucose (R00289, EC 2.7.7.9). Catalysed by UTP--glucose-1-phosphate uridylyltransferase: galU (EKL02_09795), galU (EKL02_10830).
2,5-Dioxopentanoate => 2-Oxoglutarate. 2,5-Dioxopentanoate + NADP+ + H2O <=> 2-Oxoglutarate + NADPH + H+ (R00264, EC 1.2.1.26). Catalysed by 2,5-dioxopentanoate dehydrogenase: EKL02_00515.
D-Ribulose 5-phosphate <=> D-Xylulose 5-phosphate (R01529, EC 5.1.3.1). Catalysed by ribulose-phosphate 3-epimerase: EKL02_17360.
L-Ribulose 5-phosphate <=> D-Xylulose 5-phosphate (R05850, EC 5.1.3.4). Catalysed by L-ribulose-5-phosphate 4-epimerase: EKL02_07055, EKL02_07115, EKL02_07145.
